16bestgem Ectocarpus sp7: L-glutamate degradation V (via hydroxyglutarate)
Organism: Ectocarpus
4 reactions and 32 genes.

reaction | equation | compartment | EC | gene rule | PMID
ACETYL-COA-ACETYLTRANSFER-RXN: Acetyl-CoA:acetyl-CoA C-acetyltransferase | 2 acetyl-CoA <=> acetoacetyl-CoA + CoA | cytosol | - | (Ec_24_000870_1) or (Ec_22_002850_1) or (Ec_16_001250_1) or (Ec_09_002970_2 and Ec_09_002970_1) or (Ec_19_004630_1) or (Ec_26_003940_1 and Ec_26_003940_2) or (Ec_19_000190_1) or (Ec_11_005740_1) or (Ec_26_003940_2) | -
RXN-11662: (S)-3-Hydroxybutanoyl-CoA:NAD+ oxidoreductase | (S)-3-hydroxybutanoyl-CoA + NAD+ <=> acetoacetyl-CoA + NADH + H+ | cytosol | - | (Ec_16_001250_1) or (Ec_19_005290_1) or (Ec_19_004630_1) or (Ec_18_002070_1) or (Ec_20_003790_1 and Ec_26_000920_1) or (Ec_17_003190_1 and Ec_17_003190_2) or (Ec_01_008450_1) or (Ec_14_006530_1 and Ec_14_006530_2) or (Ec_17_002410_1) or (Ec_09_002970_2 and Ec_09_002970_1) | -
GLUTAMATE-DEHYDROGENASE-RXN: L-Glutamate:NAD+ oxidoreductase (deaminating) | H2O + L-glutamate + NAD+ <=> 2-oxoglutarate + ammonium + NADH + H+ | cytosol | - | (Ec_06_001980_1) or (Ec_06_008240_1 and Ec_12_008040_1) | -
KETOGLUTREDUCT-RXN | (R)-2-hydroxyglutarate + NAD+ <=> 2-oxoglutarate + NADH + H+ | cytosol | - | (Ec_17_000820_1) or (Ec_04_006300_3 and Ec_04_006300_1) or (Ec_11_000960_1 and Ec_11_000960_2) or (Ec_05_003310_2 and Ec_05_003310_4 and Ec_05_003310_3 and Ec_05_003310_1) or (Ec_04_006300_3 and Ec_04_006300_1 and Ec_11_000960_1 and Ec_11_000960_2) | -

Genes: Ec_24_000870_1, Ec_22_002850_1, Ec_16_001250_1, Ec_09_002970_2, Ec_09_002970_1, Ec_19_004630_1, Ec_26_003940_1, Ec_26_003940_2, Ec_19_000190_1, Ec_11_005740_1, Ec_06_001980_1, Ec_06_008240_1, Ec_12_008040_1, Ec_17_000820_1, Ec_04_006300_3, Ec_04_006300_1, Ec_11_000960_1, Ec_11_000960_2, Ec_05_003310_2, Ec_05_003310_4, Ec_05_003310_3, Ec_05_003310_1, Ec_19_005290_1, Ec_18_002070_1, Ec_20_003790_1, Ec_26_000920_1, Ec_17_003190_1, Ec_17_003190_2, Ec_01_008450_1, Ec_14_006530_1, Ec_14_006530_2, Ec_17_002410_1